Vitamin B2 metabolism in Bacillus thuringiensis HD 789
Subsystem of AGORA2 Bacillus thuringiensis HD 789, a genome-scale metabolic model of Bacillus thuringiensis HD 789, version 2.01. It holds 12 reactions and 14 genes.

reaction | equation | compartment | EC | gene rule | PMID
DB4PS: 3,4-Dihydroxy-2-butanone-4-phosphate synthase | D-ribulose 5-phosphate(2-) -> 3,4-dihydroxy-2-butanone 4-phosphate + Formate + H+ | cytosol | 4.1.99.12 | 1217737.3.3795_6.peg | -
RBFSa: riboflavin synthase | 4-(1-D-Ribitylamino)-5-aminouracil + 3,4-dihydroxy-2-butanone 4-phosphate -> 6,7-Dimethyl-8-(1-D-ribityl)lumazine + 2 H2O + phosphate | cytosol | 2.5.1.9 | 1217737.3.3796_8.peg | -
RBFSb: riboflavin synthase | 2 6,7-Dimethyl-8-(1-D-ribityl)lumazine -> 4-(1-D-Ribitylamino)-5-aminouracil + Riboflavin | cytosol | 2.5.1.9 | 1217737.3.3794_10.peg | -
RBFK: Riboflavin Kinase | ATP + Riboflavin -> ADP + FMN + H+ | cytosol | 2.7.1.26 | 1217737.3.3486_17_19.peg | -
FMNAT: FMN Adenylyltransferase | ATP + FMN + H+ -> FAD + Diphosphate | cytosol | 2.7.7.2 | 1217737.3.3486_17_19.peg | -
DHPPDA2: diaminohydroxyphosphoribosylaminopryrimidine deaminase (25drapp) | 2,5-Diamino-6-(ribosylamino)-4-(3H)-pyrimidinone 5-phosphate + H2O + H+ -> 5-Amino-6-(5-phosphoribosylamino)uracil + Ammonium | cytosol | 3.5.4.26 | 1217737.3.3793_2_5.peg | -
APRAUR: 5-amino-6-(5-phosphoribosylamino)uracil reductase | 5-Amino-6-(5-phosphoribosylamino)uracil + H+ + NADPH -> 5-Amino-6-(5-phosphoribitylamino)uracil + NADP+ | cytosol | 1.1.1.193 | 1217737.3.3793_2_5.peg | -
FERO: Ferroxidase | 4 Fe2+ + 4 H+ + O2 -> 4 Fe3+ + 2 H2O | cytosol | 1.16.3.1 | BTF1_RS23420 or BTF1_RS07405 | -
GTPCII: GTP cyclohydrolase II | GTP + 3 H2O -> 2,5-Diamino-6-hydroxy-4-(5-phosphoribosylamino)-pyrimidine + Formate + 2 H+ + Diphosphate | cytosol | 3.5.4.25 | 1217737.3.3795_6.peg | -
DHPPDA: diaminohydroxyphosphoribosylaminopyrimidine deaminase | 2,5-Diamino-6-hydroxy-4-(5-phosphoribosylamino)-pyrimidine + H2O + H+ -> 5-Amino-6-(5-phosphoribosylamino)uracil + Ammonium | cytosol | 3.5.4.26 | BTF1_RS18485 and BTF1_RS18485 | -
GTPDPK: GTP diphosphokinase | ATP + GTP -> AMP + Guanosine 3-diphosphate 5-triphosphate + H+ | cytosol | 2.7.6.5 | (BTF1_RS31115 or BTF1_RS20225) or (BTF1_RS03770 or BTF1_RS19915) | -
NTD5_a: 5-Nucleotidase (dTMP) | H2O + NMN -> phosphate + N-Ribosylnicotinamide | cytosol | 3.1.3.35, 3.1.3.5, 3.1.3.89 | BTF1_RS12895 or BTF1_RS18440 | -